Glycolysis / Gluconeogenesis in Tistrella mobilis (strain KA081020-065)
Subsystem of Path2Models BMID000000142496, a genome-scale metabolic model of Tistrella mobilis (strain KA081020-065). It holds 37 reactions and 49 genes.
The model assigns no subsystems; reactions are grouped by the KEGG pathway of their KEGG reaction, so a group may be only a fragment of its pathway. Arrows are two-way because the pipeline did not curate directions.

reaction | equation | compartment | EC | gene rule | PMID
D-fructose-1,6-bisphosphate D-glyceraldehyde-3-phosphate-lyase (glycerone-phosphate-forming) | D-fructofuranose 1,6-bisphosphate(4-) <=> D-glyceraldehyde 3-phosphate + glycerone phosphate | intracellular | 4.1.2.13 | TMO_0881 | -
D-glyceraldehyde-3-phosphate:NAD+ oxidoreductase (phosphorylating) | H(+) + NADH(2-) + 3-phosphonato-D-glyceroyl phosphate(4-) <=> D-glyceraldehyde 3-phosphate + NAD(+) + phosphate | intracellular | 1.2.1.12, 1.2.1.13, 1.2.1.59 | TMO_0884 or TMO_a0483 | -
D-glyceraldehyde-3-phosphate aldose-ketose-isomerase | glycerone phosphate <=> D-glyceraldehyde 3-phosphate | intracellular | 5.3.1.1 | TMO_1750 | -
D-glyceraldehyde-3-phosphate:NADP+ oxidoreductase (phosphorylating) | H(+) + 3-phosphonato-D-glyceroyl phosphate(4-) + NADPH <=> NADP(+) + D-glyceraldehyde 3-phosphate + phosphate | intracellular | 1.2.1.13, 1.2.1.59 | TMO_0884 or TMO_a0483 | -
Ethanol:NADP+ oxidoreductase | H(+) + NADPH + acetaldehyde <=> ethanol + NADP(+) | intracellular | 1.1.1.1, 1.1.1.184, 1.1.1.191, 1.1.1.2, 1.1.1.21, 1.1.1.215, 1.1.1.263, 1.1.1.265, 1.1.1.283, 1.1.1.71, 1.1.1.72, 1.1.1.79, 1.1.1.91 | TMO_1503 or TMO_2931 or TMO_3459 | -
ethanol:NAD+ oxidoreductase | H(+) + NADH(2-) + acetaldehyde <=> ethanol + NAD(+) | intracellular | 1.1.1.1, 1.1.1.6, 1.1.1.71, 1.1.1.78 | TMO_1503 or TMO_2931 or TMO_3459 | -
ethanol:cytochrome c oxidoreductase | 2 H(+) + 2 ferrocytochrome c + acetaldehyde <=> 2 ferricytochrome c + ethanol | intracellular | 1.1.2.8 | TMO_1503 or TMO_2931 or TMO_3459 | -
ethanol:cytochrome c oxidoreductase | 2 H(+) + 2 a reduced cytochrome cL + acetaldehyde <=> ethanol + 2 Cytochrome cL | intracellular | 1.1.2.7 | TMO_1503 or TMO_2931 or TMO_3459 | -
enzyme N6-(dihydrolipoyl)lysine:NAD+ oxidoreductase | H(+) + NADH(2-) + Enzyme N6-(lipoyl)lysine <=> dihydrolipoylprotein + NAD(+) | intracellular | 1.8.1.4 | TMO_3004 or TMO_b0193 or TMO_3005 or TMO_3006 or TMO_b0190 or TMO_b0191 or TMO_b0192 or TMO_0554 or TMO_0555 or TMO_1715 or TMO_1716 or TMO_1717 or TMO_b0341 or TMO_c0851 or TMO_c0852 or TMO_c0853 or TMO_c0892 | -
acetyl-CoA:enzyme N6-(dihydrolipoyl)lysine S-acetyltransferase | dihydrolipoylprotein + acetyl-CoA(4-) <=> CoA + [Dihydrolipoyllysine-residue acetyltransferase] S-acetyldihydrolipoyllysine | intracellular | 2.3.1.12 | TMO_1715 or TMO_c0853 or TMO_0554 or TMO_0555 or TMO_1716 or TMO_1717 or TMO_3004 or TMO_b0193 or TMO_b0341 or TMO_c0851 or TMO_c0852 or TMO_c0892 | -
R03270 | H(+) + [Dihydrolipoyllysine-residue acetyltransferase] S-acetyldihydrolipoyllysine + Thiamine diphosphate <=> 2-Hydroxyethyl-ThPP + Enzyme N6-(lipoyl)lysine | intracellular | 1.2.4.1 | TMO_0554 or TMO_0555 or TMO_1716 or TMO_1717 or TMO_b0341 or TMO_c0851 or TMO_c0852 or TMO_c0892 or TMO_1715 or TMO_3004 or TMO_b0193 or TMO_c0853 | -
pyruvate:thiamin diphosphate acetaldehydetransferase (decarboxylating) | H(+) + H(+) + pyruvate + Thiamine diphosphate <=> CO(2) + 2-Hydroxyethyl-ThPP | intracellular | 1.2.4.1, 2.2.1.6, 4.1.1.1 | TMO_0554 or TMO_0555 or TMO_1716 or TMO_1717 or TMO_b0341 or TMO_c0851 or TMO_c0852 or TMO_c0892 or TMO_0559 or TMO_0603 or TMO_b0061 or TMO_b0301 or TMO_c0314 or TMO_d0067 or TMO_d0068 or TMO_1715 or TMO_3004 or TMO_b0193 or TMO_c0853 | -
pyruvate:ferredoxin 2-oxidoreductase (CoA-acetylating) | H(+) + CO(2) + reduced ferredoxin + acetyl-CoA(4-) <=> CoA + oxidized ferredoxin + pyruvate | intracellular | 1.2.7.-, 1.2.7.1 | TMO_0554 or TMO_0555 or TMO_1715 or TMO_1716 or TMO_1717 or TMO_3004 or TMO_b0193 or TMO_b0341 or TMO_c0851 or TMO_c0852 or TMO_c0853 or TMO_c0892 | -
ATP:pyruvate 2-O-phosphotransferase | pyruvate + ATP <=> H(+) + ADP + phosphoenolpyruvate | intracellular | 2.7.1.40 | TMO_1896 or TMO_1842 | -
2-phospho-D-glycerate hydro-lyase (phosphoenolpyruvate-forming) | H2O + phosphoenolpyruvate <=> 2-phospho-D-glycerate | intracellular | 4.2.1.11 | TMO_1746 | -
2-Phospho-D-glycerate 2,3-phosphomutase | 3-phospho-D-glycerate <=> 2-phospho-D-glycerate | intracellular | 5.4.2.1, 5.4.2.4 | TMO_1794 or TMO_2020 or TMO_2974 | -
ATP:oxaloacetate carboxy-lyase (transphosphorylating;phosphoenolpyruvate-forming) | CO(2) + ADP + phosphoenolpyruvate <=> ATP + oxaloacetate | intracellular | 4.1.1.49 | TMO_0414 | -
GTP:oxaloacetate carboxy-lyase (adding GTP;phosphoenolpyruvate-forming) | H(+) + oxaloacetate + GTP <=> CO(2) + GDP(2-) + phosphoenolpyruvate | intracellular | 4.1.1.32 | TMO_0414 | -
ITP:oxaloacetate carboxy-lyase (adding ITP; phosphoenolpyruvate-forming) | H(+) + CO(2) + phosphoenolpyruvate + IDP <=> ITP(3-) + oxaloacetate | intracellular | 4.1.1.32, 4.1.1.49 | TMO_0414 | -
(S)-Lactate:NAD+ oxidoreductase | H(+) + NADH(2-) + pyruvate <=> (S)-lactate + NAD(+) | intracellular | 1.1.1.27 | TMO_0463 | -
D-Fructose-1,6-bisphosphate 1-phosphohydrolase | H2O + D-fructofuranose 1,6-bisphosphate(4-) <=> beta-D-fructofuranose 6-phosphate(2-) + phosphate | intracellular | 3.1.3.11 | TMO_1942 | -
alpha-D-Glucose 6-phosphate ketol-isomerase | beta-D-fructofuranose 6-phosphate(2-) <=> alpha-D-glucose 6-phosphate(2-) | intracellular | 5.3.1.9 | TMO_2886 | -
alpha-D-Glucose 6-phosphate ketol-isomerase | alpha-D-glucose 6-phosphate(2-) <=> beta-D-glucose 6-phosphate(2-) | intracellular | 5.1.3.15, 5.3.1.9 | TMO_2886 | -
D-glucose-6-phosphate aldose-ketose-isomerase | beta-D-fructofuranose 6-phosphate(2-) <=> beta-D-glucose 6-phosphate(2-) | intracellular | 5.3.1.9 | TMO_2886 | -
ATP:beta-D-glucose 6-phosphotransferase | H(+) + beta-D-glucose 6-phosphate(2-) + ADP <=> beta-D-glucose + ATP | intracellular | 2.7.1.1, 2.7.1.2 | TMO_1348 | -
D-glucose 1-epimerase | beta-D-glucose <=> alpha-D-glucose | intracellular | 5.1.3.3 | TMO_a0249 | -
ATP:alpha-D-glucose 6-phosphotransferase | H(+) + alpha-D-glucose 6-phosphate(2-) + ADP <=> ATP + alpha-D-glucose | intracellular | 2.7.1.1, 2.7.1.2 | TMO_1348 | -
alpha-D-Glucose 6-phosphate phosphohydrolase | H2O + alpha-D-glucose 6-phosphate(2-) <=> phosphate + alpha-D-glucose | intracellular | 3.1.3.9 | TMO_1348 | -
Polyphosphate:D-glucose 6-phosphotransferase | an oligophosphate + alpha-D-glucose <=> an oligophosphate + alpha-D-glucose 6-phosphate(2-) | intracellular | 2.7.1.63 | TMO_1348 | -
Polyphosphate:D-glucose 6-phosphotransferase | beta-D-glucose + an oligophosphate <=> an oligophosphate + beta-D-glucose 6-phosphate(2-) | intracellular | 2.7.1.63 | TMO_1348 | -
ADP:D-glucose 6-phosphotransferase | H(+) + AMP + beta-D-glucose 6-phosphate(2-) <=> beta-D-glucose + ADP | intracellular | 2.7.1.147 | TMO_1348 | -
ADP:D-glucose 6-phosphotransferase | H(+) + AMP + alpha-D-glucose 6-phosphate(2-) <=> ADP + alpha-D-glucose | intracellular | 2.7.1.147 | TMO_1348 | -
ATP:D-fructose-6-phosphate 1-phosphotransferase | H(+) + D-fructofuranose 1,6-bisphosphate(4-) + ADP <=> ATP + beta-D-fructofuranose 6-phosphate(2-) | intracellular | 2.7.1.11 | TMO_1942 | -
ADP:D-fructose-6-phosphate 1-phosphotransferase | H(+) + AMP + D-fructofuranose 1,6-bisphosphate(4-) <=> ADP + beta-D-fructofuranose 6-phosphate(2-) | intracellular | 2.7.1.146 | TMO_1942 | -
ATP:3-phospho-D-glycerate 1-phosphotransferase | 3-phosphonato-D-glyceroyl phosphate(4-) + ADP <=> 3-phospho-D-glycerate + ATP | intracellular | 2.7.2.3 | TMO_0883 | -
Acetate:CoA ligase (AMP-forming) | diphosphate(3-) + AMP + acetyl-CoA(4-) <=> CoA + acetate + ATP | intracellular | 6.2.1.1 | TMO_0095 or TMO_0622 or TMO_0846 or TMO_1574 or TMO_a0524 | -
Acetate:CoA ligase (ADP-forming) | CoA + acetate + ATP <=> acetyl-CoA(4-) + ADP + phosphate | intracellular | 6.2.1.13 | TMO_0095 or TMO_0622 or TMO_0846 or TMO_1574 or TMO_a0524 | -

Genes: TMO_0881, TMO_1503, TMO_2931, TMO_3459, TMO_0554, TMO_0555, TMO_1716, TMO_1717, TMO_b0341, TMO_c0851, TMO_c0852, TMO_c0892, TMO_0559, TMO_0603, TMO_b0061, TMO_b0301, TMO_c0314, TMO_d0067, TMO_d0068, TMO_1715, TMO_3004, TMO_b0193, TMO_c0853, TMO_1896, TMO_1842, TMO_1746, TMO_1794, TMO_2020, TMO_2974, TMO_0884, TMO_a0483, TMO_1750, TMO_1942, TMO_2886, TMO_1348, TMO_a0249, TMO_3005, TMO_3006, TMO_b0190, TMO_b0191, TMO_b0192, TMO_0883, TMO_0095, TMO_0622, TMO_0846, TMO_1574, TMO_a0524, TMO_0463, TMO_0414